retinol biosynthesis in Isoalcanivorax pacificus
Subsystem of Alcanivorax-pacificus (paromita98/RECONSTRUCTION-OF-GENOME-SCALE-METABOLIC-MODEL), a genome-scale metabolic model of Isoalcanivorax pacificus. It holds 15 reactions and 3 genes.

reaction | equation | compartment | EC | gene rule | PMID
beta-Carotene:oxygen 15,15'-oxidoreductase (bond-cleaving) | O2 + beta-Carotene => 2 Retinal | cytosol | 1.13.11.63 | - | -
retinol: NADP+ oxidoreductase | NADP + Retinol <=> H+ + Retinal + NADPH | cytosol | 1.1.1.300 | - | -
Retinyl-palmitate palmitohydrolase | H2O + Retinol palmitate <=> H+ + Palmitate + Retinol | cytosol | 3.1.1.1 | - | -
phosphatidylcholine:retinol O-acyltransferase | Retinol + Lecithin <=> 3-Lysolecithin + Retinyl ester | cytosol | 2.3.1.135 | NZ_CP004387_1_2283688_2285445 | -
Phosphatidylcholine:retinol-(cellular-retinol-binding-protein) O-acyltransferase | Lecithin + Retinol-(cellular-retinol-binding-protein) <=> 3-Lysolecithin + Retinyl-ester-(cellular-retinol-binding-protein) | cytosol | 2.3.1.135 | NZ_CP004387_1_2283688_2285445 | -
phosphatidylcholine:retinol O-acyltransferase | 11-cis-Retinol + Palmitoylphosphatidylcholine <=> 3-Lysolecithin + 11-cis-Retinyl palmitate | cytosol | 2.3.1.135 | NZ_CP004387_1_2283688_2285445 | -
cocaine benzoylhydrolase | H2O + Cocaine <=> H+ + Benzoate + Methyl ecgonine | cytosol | 3.1.1.1 | - | -
triacylglycerol acylhydrolase | H2O + Triglyceride <=> H+ + Carboxylic acid + 1,2-Diacyl-sn-glycerol | cytosol | 3.1.1.34, 3.1.1.3 | NZ_CP004387_1_2421766_2422611 or NZ_CP004387_1_2423009_2423857 | -
1,2-Diacyl-sn-glycerol acylhydrolase | H2O + 1,2-Diacyl-sn-glycerol <=> H+ + Carboxylic acid + Glyceride | cytosol | 3.1.1.34, 3.1.1.3 | NZ_CP004387_1_2421766_2422611 or NZ_CP004387_1_2423009_2423857 | -
1,2-Diacyl-sn-glycerol acylhydrolase | H2O + 1,2-Diacyl-sn-glycerol <=> H+ + Carboxylic acid + 2-Glyceride | cytosol | 3.1.1.34, 3.1.1.3 | NZ_CP004387_1_2421766_2422611 or NZ_CP004387_1_2423009_2423857 | -
Lidocaine amidohydrolase | H2O + Lidocaine <=> H+ + 2,6-DMA + N,N-Diethylglycine | cytosol | 3.1.1.1 | - | -
Monoethylglycinexylidide amidohydrolase | H2O + Monoethylglycinexylidide <=> H+ + N-Ethylglycine + 2,6-DMA | cytosol | 3.1.1.1 | - | -
capecitabine hydrolase | H2O + Capecitabine => CO2 + 5'-Deoxy-5-fluorocytidine + 1-Pentanol | cytosol | 3.1.1.1 | - | -
rxn12028 | H2O + Irinotecan <=> H+ + SN-38 + 1,4'-Bipiperidine-1'-carboxylic acid | cytosol | 3.1.1.1 | - | -
rxn12030 | H2O + NPC <=> H+ + SN-38 + 4-Amino-1-piperidinecarboxylic acid | cytosol | 3.1.1.1 | - | -

Genes: NZ_CP004387_1_2421766_2422611, NZ_CP004387_1_2423009_2423857, NZ_CP004387_1_2283688_2285445